One subsystem of AGORA2 Bacillus subtilis QB928, a genome-scale metabolic model of Bacillus subtilis QB928, version 2.01: 23 reactions and 17 genes.

- 2 ATP + L-glutamine + H2O + Bicarbonate → 2 ADP + Carbamoyl phosphate + L-glutamate + 2 H+ + phosphate in the cytosol. Carbamoyl-Phosphate Synthase (Glutamine-Hydrolysing) (EC 6.3.5.5), encoded by (B657_RS06175 or B657_RS08505) and (B657_RS06180 or B657_RS08510).
- L-aspartate + Carbamoyl phosphate → N-Carbamoyl-L-aspartate + H+ + phosphate in the cytosol. aspartate carbamoyltransferase (EC 2.1.3.2), encoded by B657_RS08495.
- (S)-dihydroorotate + H2O ⇌ N-Carbamoyl-L-aspartate + H+ in the cytosol. Dihydroorotase (EC 3.5.2.3), encoded by B657_RS08500.
- ATP + L-glutamine + H2O + UTP → ADP + CTP + L-glutamate + 2 H+ + phosphate in the cytosol. CTP Synthase (Glutamine) (EC 6.3.4.2), encoded by B657_RS19665.
- (S)-dihydroorotate + Ubiquinone-8 → Orotate + Ubiquinol-8 in the cytosol. dihydoorotic acid dehydrogenase (quinone8) (EC 1.3.5.2), encoded by B657_RS08520 and B657_RS08515.
- Orotate + 5-Phospho-alpha-D-ribose 1-diphosphate → Orotidine 5-phosphate + Diphosphate in the cytosol. Orotidine-5-phosphate pyrophosphate phosphoribosyltransferase (EC 2.4.2.10), encoded by B657_RS08530.
- H+ + Orotidine 5-phosphate → CO2 + UMP in the cytosol. Orotidine-5-Phosphate Decarboxylase (EC 4.1.1.23), encoded by B657_RS08525.
- (S)-dihydroorotate + Menaquinone 8 → Menaquinol 8 + Orotate in the cytosol. dihydroorotic acid (menaquinone-8) (EC 1.3.5.2), encoded by B657_RS08520 and B657_RS08515.
- ATP + Uridine → ADP + H+ + UMP in the cytosol. Uridine Kinase (ATP:Uridine) (EC 2.7.1.213, 2.7.1.48), encoded by B657_RS14425.
- Cytidine + dCTP → CMP + dCDP + H+ in the cytosol. cytidine kinase (dCTP:Cytidine) (EC 2.7.1.48), encoded by B657_RS14425.
- Cytidine + dUTP → CMP + dUDP + H+ in the cytosol. cytidine kinase (dUTP:Cytidine) (EC 2.7.1.48), encoded by B657_RS14425.
- Cytidine + dATP → CMP + dADP + H+ in the cytosol. cytidine kinase (dATP:Cytidine) (EC 2.7.1.48), encoded by B657_RS14425.
- Cytidine + dGTP → CMP + dGDP + H+ in the cytosol. cytidine kinase (dGTP:Cytidine) (EC 2.7.1.48), encoded by B657_RS14425.
- Cytidine + dTTP → CMP + dTDP + H+ in the cytosol. cytidine kinase (dTTP:Cytidine) (EC 2.7.1.48), encoded by B657_RS14425.
- GTP + Uridine → GDP + H+ + UMP in the cytosol. uridine kinase (GTP:Uridine) (EC 2.7.1.48), encoded by B657_RS14425.
- ITP(3-) + Uridine → H+ + IDP(3-) + UMP in the cytosol. uridine kinase (ITP:Uridine) (EC 2.7.1.48), encoded by B657_RS14425.
- Uridine + UTP → H+ + UDP + UMP in the cytosol. uridine kinase (UTP:Uridine) (EC 2.7.1.48), encoded by B657_RS14425.
- dCTP + Uridine → dCDP + H+ + UMP in the cytosol. uridine kinase (dCTP:Uridine) (EC 2.7.1.48), encoded by B657_RS14425.
- dUTP + Uridine → dUDP + H+ + UMP in the cytosol. uridine kinase (dUTP:Uridine) (EC 2.7.1.48), encoded by B657_RS14425.
- dATP + Uridine → dADP + H+ + UMP in the cytosol. uridine kinase (dATP:Uridine) (EC 2.7.1.48), encoded by B657_RS14425.
- dGTP + Uridine → dGDP + H+ + UMP in the cytosol. uridine kinase (dGTP:Uridine) (EC 2.7.1.48), encoded by B657_RS14425.
- dTTP + Uridine → dTDP + H+ + UMP in the cytosol. uridine kinase (dTTP:Uridine) (EC 2.7.1.48), encoded by B657_RS14425.
- alpha-D-Ribose 5-phosphate + uracil ⇌ H2O + Pseudouridine 5-phosphate in the cytosol. yUMP synthetase (EC 4.2.1.70), encoded by (B657_RS09090 and B657_RS00920) or (unknown gene and B657_RS08480 and B657_RS15845 and B657_RS12575 and unknown genes.

Genes: B657_RS08495, B657_RS06175, B657_RS08505, B657_RS06180, B657_RS08510, B657_RS19665, B657_RS08520, B657_RS08515, B657_RS08500, B657_RS08525, B657_RS08530, B657_RS14425, B657_RS09090, B657_RS00920, B657_RS08480, B657_RS15845, B657_RS12575

Subsystem: Pyrimidine synthesis